One subsystem of KBase model GCF_000196815.1, a genome-scale metabolic model of Nitrospira defluvii: 10 reactions and 10 genes.
The model file names no subsystems; reactions are grouped by the subsystem or pathway that their identifiers have in BiGG, VMH, KEGG or MetaCyc, so a group may be only a fragment of its pathway.

- H2O + Nicotinamide => NH3 + Niacin in the cytosol. Nicotinamide amidohydrolase (EC 3.5.1.19, 3.5.1.4), encoded by NIDE_RS17240.
- PPi + Nicotinate ribonucleotide <=> PRPP + Niacin in the cytosol. Nicotinate D-ribonucleotide:diphosphate phosphoribosyltransferase (EC 2.4.2.11), encoded by NIDE_RS17245.
- H+ + PRPP + Quinolinate => CO2 + PPi + Nicotinate ribonucleotide in the cytosol. Nicotinate-nucleotide:pyrophosphate phosphoribosyltransferase (carboxylating) (EC 2.4.2.19), encoded by NIDE_RS07950.
- ATP + Nicotinate ribonucleotide <=> PPi + Deamido-NAD in the cytosol. ATP:nicotinamide-nucleotide adenylyltransferase (EC 2.7.7.1, 2.7.7.18), encoded by NIDE_RS05065.
- H2O + ATP + L-Glutamine + Deamido-NAD => NAD + PPi + AMP + L-Glutamate + 2 H+ in the cytosol. Deamido-NAD+:L-glutamine amido-ligase (AMP-forming) (EC 6.3.5.1), encoded by NIDE_RS06290.
- ATP + NH3 + Deamido-NAD => NAD + PPi + AMP + 2 H+ in the cytosol. deamido-NAD+:ammonia ligase (AMP-forming) (EC 6.3.1.5, 6.3.5.1), encoded by NIDE_RS06290.
- NAD + NADPH <=> NADH + NADP in the cytosol. NADPH:NAD+ oxidoreductase (B-specific) (EC 1.6.1.1, 1.6.1.2, 1.6.1.3), encoded by NIDE_RS05545 and NIDE_RS11575.
- ATP + NAD <=> NADP + ADP + H+ in the cytosol. ATP:NAD+ 2'-phosphotransferase (EC 2.7.1.23), encoded by NIDE_RS11255.
- O2 + L-Aspartate => H2O2 + H+ + Iminoaspartate in the cytosol. L-aspartate:oxygen oxidoreductase (EC 1.4.3.16), encoded by NIDE_RS17090.
- Glycerone-phosphate + Iminoaspartate => 2 H2O + Phosphate + Quinolinate in the cytosol. glycerone phosphate:iminosuccinate alkyltransferase (cyclizing) (EC 2.5.1.72), encoded by NIDE_RS04960.

Genes: NIDE_RS04960, NIDE_RS06290, NIDE_RS07950, NIDE_RS17240, NIDE_RS05065, NIDE_RS05545, NIDE_RS11575, NIDE_RS17245, NIDE_RS11255, NIDE_RS17090

Subsystem: Nicotinate and nicotinamide metabolism